1-acyl-sn-glycerol-3-phosphate acyltransferase epsilon (gene AGPAT5, UniProt Q9NUQ2, HMDBP03003, locus 8p23.1); also called 1-AGP acyltransferase 5, 1-AGPAT 5, 1-acylglycerol-3-phosphate O-acyltransferase 5, LPAAT-epsilon, Lysophosphatidic acid acyltransferase epsilon (part 70 of 90)

Organism: Homo sapiens

Pathways:
Cardiolipin Biosynthesis CL(i-13:0/i-22:0/i-24:0/18:2(9Z,11Z)) (SMP60484); Cardiolipin Biosynthesis CL(i-13:0/i-22:0/i-24:0/a-13:0) (SMP60485); Cardiolipin Biosynthesis CL(i-13:0/i-22:0/i-24:0/a-15:0) (SMP60486); Cardiolipin Biosynthesis CL(i-13:0/i-22:0/i-24:0/a-17:0) (SMP60487); Cardiolipin Biosynthesis CL(i-13:0/i-22:0/i-24:0/a-21:0) (SMP60488); Cardiolipin Biosynthesis CL(i-13:0/i-22:0/i-24:0/a-25:0) (SMP60489); Cardiolipin Biosynthesis CL(i-13:0/i-22:0/i-24:0/i-12:0) (SMP60490); Cardiolipin Biosynthesis CL(i-13:0/i-22:0/i-24:0/i-13:0) (SMP60491); Cardiolipin Biosynthesis CL(i-13:0/i-22:0/i-24:0/i-14:0) (SMP60492); Cardiolipin Biosynthesis CL(i-13:0/i-22:0/i-24:0/i-15:0) (SMP60493); Cardiolipin Biosynthesis CL(i-13:0/i-22:0/i-24:0/i-16:0) (SMP60494); Cardiolipin Biosynthesis CL(i-13:0/i-22:0/i-24:0/i-17:0) (SMP60495); Cardiolipin Biosynthesis CL(i-13:0/i-22:0/i-24:0/i-18:0) (SMP60496); Cardiolipin Biosynthesis CL(i-13:0/i-22:0/i-24:0/i-19:0) (SMP60497); Cardiolipin Biosynthesis CL(i-13:0/i-22:0/i-24:0/i-20:0) (SMP60498); Cardiolipin Biosynthesis CL(i-13:0/i-22:0/i-24:0/i-21:0) (SMP60499); Cardiolipin Biosynthesis CL(i-13:0/i-22:0/i-24:0/i-22:0) (SMP60500); Cardiolipin Biosynthesis CL(i-13:0/i-22:0/i-24:0/i-24:0) (SMP60501); Cardiolipin Biosynthesis CL(i-13:0/i-24:0/18:2(9Z,11Z)/18:2(9Z,11Z)) (SMP60502); Cardiolipin Biosynthesis CL(i-13:0/i-24:0/18:2(9Z,11Z)/a-13:0) (SMP60503); Cardiolipin Biosynthesis CL(i-13:0/i-24:0/18:2(9Z,11Z)/a-15:0) (SMP60504); Cardiolipin Biosynthesis CL(i-13:0/i-24:0/18:2(9Z,11Z)/a-17:0) (SMP60505); Cardiolipin Biosynthesis CL(i-13:0/i-24:0/18:2(9Z,11Z)/a-21:0) (SMP60506); Cardiolipin Biosynthesis CL(i-13:0/i-24:0/18:2(9Z,11Z)/a-25:0) (SMP60507); Cardiolipin Biosynthesis CL(i-13:0/i-24:0/18:2(9Z,11Z)/i-12:0) (SMP60508); Cardiolipin Biosynthesis CL(i-13:0/i-24:0/18:2(9Z,11Z)/i-13:0) (SMP60509); Cardiolipin Biosynthesis CL(i-13:0/i-24:0/18:2(9Z,11Z)/i-14:0) (SMP60510); Cardiolipin Biosynthesis CL(i-13:0/i-24:0/18:2(9Z,11Z)/i-15:0) (SMP60511); Cardiolipin Biosynthesis CL(i-13:0/i-24:0/18:2(9Z,11Z)/i-16:0) (SMP60512); Cardiolipin Biosynthesis CL(i-13:0/i-24:0/18:2(9Z,11Z)/i-17:0) (SMP60513); Cardiolipin Biosynthesis CL(i-13:0/i-24:0/18:2(9Z,11Z)/i-18:0) (SMP60514); Cardiolipin Biosynthesis CL(i-13:0/i-24:0/18:2(9Z,11Z)/i-19:0) (SMP60515); Cardiolipin Biosynthesis CL(i-13:0/i-24:0/18:2(9Z,11Z)/i-20:0) (SMP60516); Cardiolipin Biosynthesis CL(i-13:0/i-24:0/18:2(9Z,11Z)/i-21:0) (SMP60517); Cardiolipin Biosynthesis CL(i-13:0/i-24:0/18:2(9Z,11Z)/i-22:0) (SMP60518); Cardiolipin Biosynthesis CL(i-13:0/i-24:0/18:2(9Z,11Z)/i-24:0) (SMP60519); Cardiolipin Biosynthesis CL(i-13:0/i-24:0/a-13:0/18:2(9Z,11Z)) (SMP60520); Cardiolipin Biosynthesis CL(i-13:0/i-24:0/a-13:0/a-13:0) (SMP60521); Cardiolipin Biosynthesis CL(i-13:0/i-24:0/a-13:0/a-15:0) (SMP60522); Cardiolipin Biosynthesis CL(i-13:0/i-24:0/a-13:0/a-17:0) (SMP60523); Cardiolipin Biosynthesis CL(i-13:0/i-24:0/a-13:0/a-21:0) (SMP60524); Cardiolipin Biosynthesis CL(i-13:0/i-24:0/a-13:0/a-25:0) (SMP60525); Cardiolipin Biosynthesis CL(i-13:0/i-24:0/a-13:0/i-12:0) (SMP60526); Cardiolipin Biosynthesis CL(i-13:0/i-24:0/a-13:0/i-13:0) (SMP60527); Cardiolipin Biosynthesis CL(i-13:0/i-24:0/a-13:0/i-14:0) (SMP60528); Cardiolipin Biosynthesis CL(i-13:0/i-24:0/a-13:0/i-15:0) (SMP60529); Cardiolipin Biosynthesis CL(i-13:0/i-24:0/a-13:0/i-16:0) (SMP60530); Cardiolipin Biosynthesis CL(i-13:0/i-24:0/a-13:0/i-17:0) (SMP60531); Cardiolipin Biosynthesis CL(i-13:0/i-24:0/a-13:0/i-18:0) (SMP60532); Cardiolipin Biosynthesis CL(i-13:0/i-24:0/a-13:0/i-19:0) (SMP60533); Cardiolipin Biosynthesis CL(i-13:0/i-24:0/a-13:0/i-20:0) (SMP60534); Cardiolipin Biosynthesis CL(i-13:0/i-24:0/a-13:0/i-21:0) (SMP60535); Cardiolipin Biosynthesis CL(i-13:0/i-24:0/a-13:0/i-22:0) (SMP60536); Cardiolipin Biosynthesis CL(i-13:0/i-24:0/a-13:0/i-24:0) (SMP60537); Cardiolipin Biosynthesis CL(i-13:0/i-24:0/a-15:0/18:2(9Z,11Z)) (SMP60538); Cardiolipin Biosynthesis CL(i-13:0/i-24:0/a-15:0/a-13:0) (SMP60539); Cardiolipin Biosynthesis CL(i-13:0/i-24:0/a-15:0/a-15:0) (SMP60540); Cardiolipin Biosynthesis CL(i-13:0/i-24:0/a-15:0/a-17:0) (SMP60541); Cardiolipin Biosynthesis CL(i-13:0/i-24:0/a-15:0/a-21:0) (SMP60542); Cardiolipin Biosynthesis CL(i-13:0/i-24:0/a-15:0/a-25:0) (SMP60543); Cardiolipin Biosynthesis CL(i-13:0/i-24:0/a-15:0/i-12:0) (SMP60544); Cardiolipin Biosynthesis CL(i-13:0/i-24:0/a-15:0/i-13:0) (SMP60545); Cardiolipin Biosynthesis CL(i-13:0/i-24:0/a-15:0/i-14:0) (SMP60546); Cardiolipin Biosynthesis CL(i-13:0/i-24:0/a-15:0/i-15:0) (SMP60547); Cardiolipin Biosynthesis CL(i-13:0/i-24:0/a-15:0/i-16:0) (SMP60548); Cardiolipin Biosynthesis CL(i-13:0/i-24:0/a-15:0/i-17:0) (SMP60549); Cardiolipin Biosynthesis CL(i-13:0/i-24:0/a-15:0/i-18:0) (SMP60550); Cardiolipin Biosynthesis CL(i-13:0/i-24:0/a-15:0/i-19:0) (SMP60551); Cardiolipin Biosynthesis CL(i-13:0/i-24:0/a-15:0/i-20:0) (SMP60552); Cardiolipin Biosynthesis CL(i-13:0/i-24:0/a-15:0/i-21:0) (SMP60553); Cardiolipin Biosynthesis CL(i-13:0/i-24:0/a-15:0/i-22:0) (SMP60554); Cardiolipin Biosynthesis CL(i-13:0/i-24:0/a-15:0/i-24:0) (SMP60555); Cardiolipin Biosynthesis CL(i-13:0/i-24:0/a-17:0/18:2(9Z,11Z)) (SMP60556); Cardiolipin Biosynthesis CL(i-13:0/i-24:0/a-17:0/a-13:0) (SMP60557); Cardiolipin Biosynthesis CL(i-13:0/i-24:0/a-17:0/a-15:0) (SMP60558); Cardiolipin Biosynthesis CL(i-13:0/i-24:0/a-17:0/a-17:0) (SMP60559); Cardiolipin Biosynthesis CL(i-13:0/i-24:0/a-17:0/a-21:0) (SMP60560); Cardiolipin Biosynthesis CL(i-13:0/i-24:0/a-17:0/a-25:0) (SMP60561); Cardiolipin Biosynthesis CL(i-13:0/i-24:0/a-17:0/i-12:0) (SMP60562); Cardiolipin Biosynthesis CL(i-13:0/i-24:0/a-17:0/i-13:0) (SMP60563); Cardiolipin Biosynthesis CL(i-13:0/i-24:0/a-17:0/i-14:0) (SMP60564); Cardiolipin Biosynthesis CL(i-13:0/i-24:0/a-17:0/i-15:0) (SMP60565); Cardiolipin Biosynthesis CL(i-13:0/i-24:0/a-17:0/i-16:0) (SMP60566); Cardiolipin Biosynthesis CL(i-13:0/i-24:0/a-17:0/i-17:0) (SMP60567); Cardiolipin Biosynthesis CL(i-13:0/i-24:0/a-17:0/i-18:0) (SMP60568); Cardiolipin Biosynthesis CL(i-13:0/i-24:0/a-17:0/i-19:0) (SMP60569); Cardiolipin Biosynthesis CL(i-13:0/i-24:0/a-17:0/i-20:0) (SMP60570); Cardiolipin Biosynthesis CL(i-13:0/i-24:0/a-17:0/i-21:0) (SMP60571); Cardiolipin Biosynthesis CL(i-13:0/i-24:0/a-17:0/i-22:0) (SMP60572); Cardiolipin Biosynthesis CL(i-13:0/i-24:0/a-17:0/i-24:0) (SMP60573); Cardiolipin Biosynthesis CL(i-13:0/i-24:0/a-21:0/18:2(9Z,11Z)) (SMP60574); Cardiolipin Biosynthesis CL(i-13:0/i-24:0/a-21:0/a-13:0) (SMP60575); Cardiolipin Biosynthesis CL(i-13:0/i-24:0/a-21:0/a-15:0) (SMP60576); Cardiolipin Biosynthesis CL(i-13:0/i-24:0/a-21:0/a-17:0) (SMP60577); Cardiolipin Biosynthesis CL(i-13:0/i-24:0/a-21:0/a-21:0) (SMP60578); Cardiolipin Biosynthesis CL(i-13:0/i-24:0/a-21:0/a-25:0) (SMP60579); Cardiolipin Biosynthesis CL(i-13:0/i-24:0/a-21:0/i-12:0) (SMP60580); Cardiolipin Biosynthesis CL(i-13:0/i-24:0/a-21:0/i-13:0) (SMP60581); Cardiolipin Biosynthesis CL(i-13:0/i-24:0/a-21:0/i-14:0) (SMP60582); Cardiolipin Biosynthesis CL(i-13:0/i-24:0/a-21:0/i-15:0) (SMP60583); Cardiolipin Biosynthesis CL(i-13:0/i-24:0/a-21:0/i-16:0) (SMP60584); Cardiolipin Biosynthesis CL(i-13:0/i-24:0/a-21:0/i-17:0) (SMP60585); Cardiolipin Biosynthesis CL(i-13:0/i-24:0/a-21:0/i-18:0) (SMP60586); Cardiolipin Biosynthesis CL(i-13:0/i-24:0/a-21:0/i-19:0) (SMP60587); Cardiolipin Biosynthesis CL(i-13:0/i-24:0/a-21:0/i-20:0) (SMP60588); Cardiolipin Biosynthesis CL(i-13:0/i-24:0/a-21:0/i-21:0) (SMP60589); Cardiolipin Biosynthesis CL(i-13:0/i-24:0/a-21:0/i-22:0) (SMP60590); Cardiolipin Biosynthesis CL(i-13:0/i-24:0/a-21:0/i-24:0) (SMP60591); Cardiolipin Biosynthesis CL(i-13:0/i-24:0/a-25:0/18:2(9Z,11Z)) (SMP60592); Cardiolipin Biosynthesis CL(i-13:0/i-24:0/a-25:0/a-13:0) (SMP60593); Cardiolipin Biosynthesis CL(i-13:0/i-24:0/a-25:0/a-15:0) (SMP60594); Cardiolipin Biosynthesis CL(i-13:0/i-24:0/a-25:0/a-17:0) (SMP60595); Cardiolipin Biosynthesis CL(i-13:0/i-24:0/a-25:0/a-21:0) (SMP60596); Cardiolipin Biosynthesis CL(i-13:0/i-24:0/a-25:0/a-25:0) (SMP60597); Cardiolipin Biosynthesis CL(i-13:0/i-24:0/a-25:0/i-12:0) (SMP60598); Cardiolipin Biosynthesis CL(i-13:0/i-24:0/a-25:0/i-13:0) (SMP60599); Cardiolipin Biosynthesis CL(i-13:0/i-24:0/a-25:0/i-14:0) (SMP60600); Cardiolipin Biosynthesis CL(i-13:0/i-24:0/a-25:0/i-15:0) (SMP60601); Cardiolipin Biosynthesis CL(i-13:0/i-24:0/a-25:0/i-16:0) (SMP60602); Cardiolipin Biosynthesis CL(i-13:0/i-24:0/a-25:0/i-17:0) (SMP60603); Cardiolipin Biosynthesis CL(i-13:0/i-24:0/a-25:0/i-18:0) (SMP60604); Cardiolipin Biosynthesis CL(i-13:0/i-24:0/a-25:0/i-19:0) (SMP60605); Cardiolipin Biosynthesis CL(i-13:0/i-24:0/a-25:0/i-20:0) (SMP60606); Cardiolipin Biosynthesis CL(i-13:0/i-24:0/a-25:0/i-21:0) (SMP60607); Cardiolipin Biosynthesis CL(i-13:0/i-24:0/a-25:0/i-22:0) (SMP60608); Cardiolipin Biosynthesis CL(i-13:0/i-24:0/a-25:0/i-24:0) (SMP60609); Cardiolipin Biosynthesis CL(i-13:0/i-24:0/i-12:0/18:2(9Z,11Z)) (SMP60610); Cardiolipin Biosynthesis CL(i-13:0/i-24:0/i-12:0/a-13:0) (SMP60661); Cardiolipin Biosynthesis CL(i-13:0/i-24:0/i-12:0/a-15:0) (SMP60611); Cardiolipin Biosynthesis CL(i-13:0/i-24:0/i-12:0/a-17:0) (SMP60612); Cardiolipin Biosynthesis CL(i-13:0/i-24:0/i-12:0/a-21:0) (SMP60613); Cardiolipin Biosynthesis CL(i-13:0/i-24:0/i-12:0/a-25:0) (SMP60614); Cardiolipin Biosynthesis CL(i-13:0/i-24:0/i-12:0/i-12:0) (SMP60615); Cardiolipin Biosynthesis CL(i-13:0/i-24:0/i-12:0/i-13:0) (SMP60616); Cardiolipin Biosynthesis CL(i-13:0/i-24:0/i-12:0/i-14:0) (SMP60617); Cardiolipin Biosynthesis CL(i-13:0/i-24:0/i-12:0/i-15:0) (SMP60618); Cardiolipin Biosynthesis CL(i-13:0/i-24:0/i-12:0/i-16:0) (SMP60619); Cardiolipin Biosynthesis CL(i-13:0/i-24:0/i-12:0/i-17:0) (SMP60620); Cardiolipin Biosynthesis CL(i-13:0/i-24:0/i-12:0/i-18:0) (SMP60621); Cardiolipin Biosynthesis CL(i-13:0/i-24:0/i-12:0/i-19:0) (SMP60622); Cardiolipin Biosynthesis CL(i-13:0/i-24:0/i-12:0/i-20:0) (SMP60623); Cardiolipin Biosynthesis CL(i-13:0/i-24:0/i-12:0/i-21:0) (SMP60624); Cardiolipin Biosynthesis CL(i-13:0/i-24:0/i-12:0/i-22:0) (SMP60625); Cardiolipin Biosynthesis CL(i-13:0/i-24:0/i-12:0/i-24:0) (SMP60626); Cardiolipin Biosynthesis CL(i-13:0/i-24:0/i-13:0/18:2(9Z,11Z)) (SMP60627); Cardiolipin Biosynthesis CL(i-13:0/i-24:0/i-13:0/a-13:0) (SMP60628); Cardiolipin Biosynthesis CL(i-13:0/i-24:0/i-13:0/a-15:0) (SMP60629); Cardiolipin Biosynthesis CL(i-13:0/i-24:0/i-13:0/a-17:0) (SMP60630); Cardiolipin Biosynthesis CL(i-13:0/i-24:0/i-13:0/a-21:0) (SMP60631); Cardiolipin Biosynthesis CL(i-13:0/i-24:0/i-13:0/a-25:0) (SMP60632); Cardiolipin Biosynthesis CL(i-13:0/i-24:0/i-13:0/i-12:0) (SMP60633); Cardiolipin Biosynthesis CL(i-13:0/i-24:0/i-13:0/i-13:0) (SMP60634); Cardiolipin Biosynthesis CL(i-13:0/i-24:0/i-13:0/i-14:0) (SMP60635); Cardiolipin Biosynthesis CL(i-13:0/i-24:0/i-13:0/i-15:0) (SMP60636); Cardiolipin Biosynthesis CL(i-13:0/i-24:0/i-13:0/i-16:0) (SMP60637); Cardiolipin Biosynthesis CL(i-13:0/i-24:0/i-13:0/i-17:0) (SMP60638); Cardiolipin Biosynthesis CL(i-13:0/i-24:0/i-13:0/i-18:0) (SMP60639); Cardiolipin Biosynthesis CL(i-13:0/i-24:0/i-13:0/i-19:0) (SMP60640); Cardiolipin Biosynthesis CL(i-13:0/i-24:0/i-13:0/i-20:0) (SMP60641); Cardiolipin Biosynthesis CL(i-13:0/i-24:0/i-13:0/i-21:0) (SMP60642); Cardiolipin Biosynthesis CL(i-13:0/i-24:0/i-13:0/i-22:0) (SMP60643); Cardiolipin Biosynthesis CL(i-13:0/i-24:0/i-13:0/i-24:0) (SMP60644); Cardiolipin Biosynthesis CL(i-13:0/i-24:0/i-14:0/18:2(9Z,11Z)) (SMP60645); Cardiolipin Biosynthesis CL(i-13:0/i-24:0/i-14:0/a-13:0) (SMP60646); Cardiolipin Biosynthesis CL(i-13:0/i-24:0/i-14:0/a-15:0) (SMP60647); Cardiolipin Biosynthesis CL(i-13:0/i-24:0/i-14:0/a-17:0) (SMP60648); Cardiolipin Biosynthesis CL(i-13:0/i-24:0/i-14:0/a-21:0) (SMP60649); Cardiolipin Biosynthesis CL(i-13:0/i-24:0/i-14:0/a-25:0) (SMP60650); Cardiolipin Biosynthesis CL(i-13:0/i-24:0/i-14:0/i-12:0) (SMP60651); Cardiolipin Biosynthesis CL(i-13:0/i-24:0/i-14:0/i-13:0) (SMP60652); Cardiolipin Biosynthesis CL(i-13:0/i-24:0/i-14:0/i-14:0) (SMP60653); Cardiolipin Biosynthesis CL(i-13:0/i-24:0/i-14:0/i-15:0) (SMP60654); Cardiolipin Biosynthesis CL(i-13:0/i-24:0/i-14:0/i-16:0) (SMP60655); Cardiolipin Biosynthesis CL(i-13:0/i-24:0/i-14:0/i-17:0) (SMP60656); Cardiolipin Biosynthesis CL(i-13:0/i-24:0/i-14:0/i-18:0) (SMP60657); Cardiolipin Biosynthesis CL(i-13:0/i-24:0/i-14:0/i-20:0) (SMP60658); Cardiolipin Biosynthesis CL(i-13:0/i-24:0/i-14:0/i-21:0) (SMP60659); Cardiolipin Biosynthesis CL(i-13:0/i-24:0/i-14:0/i-22:0) (SMP60660); Cardiolipin Biosynthesis CL(i-13:0/i-24:0/i-14:0/i-24:0) (SMP60662); Cardiolipin Biosynthesis CL(i-13:0/i-24:0/i-15:0/18:2(9Z,11Z)) (SMP60663); Cardiolipin Biosynthesis CL(i-13:0/i-24:0/i-15:0/a-13:0) (SMP60664); Cardiolipin Biosynthesis CL(i-13:0/i-24:0/i-15:0/a-15:0) (SMP60665); Cardiolipin Biosynthesis CL(i-13:0/i-24:0/i-15:0/a-17:0) (SMP60666); Cardiolipin Biosynthesis CL(i-13:0/i-24:0/i-15:0/a-21:0) (SMP60667); Cardiolipin Biosynthesis CL(i-13:0/i-24:0/i-15:0/a-25:0) (SMP60668); Cardiolipin Biosynthesis CL(i-13:0/i-24:0/i-15:0/i-12:0) (SMP60669); Cardiolipin Biosynthesis CL(i-13:0/i-24:0/i-15:0/i-13:0) (SMP60670); Cardiolipin Biosynthesis CL(i-13:0/i-24:0/i-15:0/i-14:0) (SMP60671); Cardiolipin Biosynthesis CL(i-13:0/i-24:0/i-15:0/i-15:0) (SMP60672); Cardiolipin Biosynthesis CL(i-13:0/i-24:0/i-15:0/i-16:0) (SMP60673); Cardiolipin Biosynthesis CL(i-13:0/i-24:0/i-15:0/i-17:0) (SMP60674); Cardiolipin Biosynthesis CL(i-13:0/i-24:0/i-15:0/i-18:0) (SMP60675); Cardiolipin Biosynthesis CL(i-13:0/i-24:0/i-15:0/i-19:0) (SMP60676); Cardiolipin Biosynthesis CL(i-13:0/i-24:0/i-15:0/i-20:0) (SMP60677); Cardiolipin Biosynthesis CL(i-13:0/i-24:0/i-15:0/i-21:0) (SMP60678); Cardiolipin Biosynthesis CL(i-13:0/i-24:0/i-15:0/i-22:0) (SMP60679); Cardiolipin Biosynthesis CL(i-13:0/i-24:0/i-15:0/i-24:0) (SMP60680); Cardiolipin Biosynthesis CL(i-13:0/i-24:0/i-16:0/18:2(9Z,11Z)) (SMP60681); Cardiolipin Biosynthesis CL(i-13:0/i-24:0/i-16:0/a-13:0) (SMP60682); Cardiolipin Biosynthesis CL(i-13:0/i-24:0/i-16:0/a-15:0) (SMP60683); Cardiolipin Biosynthesis CL(i-13:0/i-24:0/i-16:0/a-17:0) (SMP60684); Cardiolipin Biosynthesis CL(i-13:0/i-24:0/i-16:0/a-21:0) (SMP60685); Cardiolipin Biosynthesis CL(i-13:0/i-24:0/i-16:0/a-25:0) (SMP60686); Cardiolipin Biosynthesis CL(i-13:0/i-24:0/i-16:0/i-12:0) (SMP60687); Cardiolipin Biosynthesis CL(i-13:0/i-24:0/i-16:0/i-13:0) (SMP60688); Cardiolipin Biosynthesis CL(i-13:0/i-24:0/i-16:0/i-14:0) (SMP60689); Cardiolipin Biosynthesis CL(i-13:0/i-24:0/i-16:0/i-15:0) (SMP60690); Cardiolipin Biosynthesis CL(i-13:0/i-24:0/i-16:0/i-16:0) (SMP60691); Cardiolipin Biosynthesis CL(i-13:0/i-24:0/i-16:0/i-17:0) (SMP60692); Cardiolipin Biosynthesis CL(i-13:0/i-24:0/i-16:0/i-18:0) (SMP60693); Cardiolipin Biosynthesis CL(i-13:0/i-24:0/i-16:0/i-19:0) (SMP60694); Cardiolipin Biosynthesis CL(i-13:0/i-24:0/i-16:0/i-20:0) (SMP60695); Cardiolipin Biosynthesis CL(i-13:0/i-24:0/i-16:0/i-21:0) (SMP60696); Cardiolipin Biosynthesis CL(i-13:0/i-24:0/i-16:0/i-22:0) (SMP60697); Cardiolipin Biosynthesis CL(i-13:0/i-24:0/i-16:0/i-24:0) (SMP60698); Cardiolipin Biosynthesis CL(i-13:0/i-24:0/i-17:0/18:2(9Z,11Z)) (SMP60699); Cardiolipin Biosynthesis CL(i-13:0/i-24:0/i-17:0/a-13:0) (SMP60700); Cardiolipin Biosynthesis CL(i-13:0/i-24:0/i-17:0/a-15:0) (SMP60701); Cardiolipin Biosynthesis CL(i-13:0/i-24:0/i-17:0/a-17:0) (SMP60702); Cardiolipin Biosynthesis CL(i-13:0/i-24:0/i-17:0/a-21:0) (SMP60703); Cardiolipin Biosynthesis CL(i-13:0/i-24:0/i-17:0/a-25:0) (SMP60704); Cardiolipin Biosynthesis CL(i-13:0/i-24:0/i-17:0/i-12:0) (SMP60705); Cardiolipin Biosynthesis CL(i-13:0/i-24:0/i-17:0/i-13:0) (SMP60706); Cardiolipin Biosynthesis CL(i-13:0/i-24:0/i-17:0/i-14:0) (SMP60707); Cardiolipin Biosynthesis CL(i-13:0/i-24:0/i-17:0/i-15:0) (SMP60708); Cardiolipin Biosynthesis CL(i-13:0/i-24:0/i-17:0/i-16:0) (SMP60709); Cardiolipin Biosynthesis CL(i-13:0/i-24:0/i-17:0/i-17:0) (SMP60710); Cardiolipin Biosynthesis CL(i-13:0/i-24:0/i-17:0/i-18:0) (SMP60711); Cardiolipin Biosynthesis CL(i-13:0/i-24:0/i-17:0/i-19:0) (SMP60712); Cardiolipin Biosynthesis CL(i-13:0/i-24:0/i-17:0/i-20:0) (SMP60713); Cardiolipin Biosynthesis CL(i-13:0/i-24:0/i-17:0/i-21:0) (SMP60714); Cardiolipin Biosynthesis CL(i-13:0/i-24:0/i-17:0/i-22:0) (SMP60715); Cardiolipin Biosynthesis CL(i-13:0/i-24:0/i-17:0/i-24:0) (SMP60716); Cardiolipin Biosynthesis CL(i-13:0/i-24:0/i-18:0/18:2(9Z,11Z)) (SMP60717); Cardiolipin Biosynthesis CL(i-13:0/i-24:0/i-18:0/a-13:0) (SMP60718); Cardiolipin Biosynthesis CL(i-13:0/i-24:0/i-18:0/a-15:0) (SMP60719); Cardiolipin Biosynthesis CL(i-13:0/i-24:0/i-18:0/a-17:0) (SMP60720); Cardiolipin Biosynthesis CL(i-13:0/i-24:0/i-18:0/a-21:0) (SMP60721); Cardiolipin Biosynthesis CL(i-13:0/i-24:0/i-18:0/a-25:0) (SMP60722); Cardiolipin Biosynthesis CL(i-13:0/i-24:0/i-18:0/i-12:0) (SMP60723); Cardiolipin Biosynthesis CL(i-13:0/i-24:0/i-18:0/i-13:0) (SMP60724); Cardiolipin Biosynthesis CL(i-13:0/i-24:0/i-18:0/i-14:0) (SMP60725); Cardiolipin Biosynthesis CL(i-13:0/i-24:0/i-18:0/i-15:0) (SMP60726); Cardiolipin Biosynthesis CL(i-13:0/i-24:0/i-18:0/i-16:0) (SMP60727); Cardiolipin Biosynthesis CL(i-13:0/i-24:0/i-18:0/i-17:0) (SMP60728); Cardiolipin Biosynthesis CL(i-13:0/i-24:0/i-18:0/i-18:0) (SMP60729); Cardiolipin Biosynthesis CL(i-13:0/i-24:0/i-18:0/i-19:0) (SMP60730); Cardiolipin Biosynthesis CL(i-13:0/i-24:0/i-18:0/i-20:0) (SMP60731); Cardiolipin Biosynthesis CL(i-13:0/i-24:0/i-18:0/i-21:0) (SMP60732); Cardiolipin Biosynthesis CL(i-13:0/i-24:0/i-18:0/i-22:0) (SMP60733); Cardiolipin Biosynthesis CL(i-13:0/i-24:0/i-18:0/i-24:0) (SMP60734); Cardiolipin Biosynthesis CL(i-13:0/i-24:0/i-19:0/18:2(9Z,11Z)) (SMP60735); Cardiolipin Biosynthesis CL(i-13:0/i-24:0/i-19:0/a-13:0) (SMP60736); Cardiolipin Biosynthesis CL(i-13:0/i-24:0/i-19:0/a-15:0) (SMP60737); Cardiolipin Biosynthesis CL(i-13:0/i-24:0/i-19:0/a-17:0) (SMP60738); Cardiolipin Biosynthesis CL(i-13:0/i-24:0/i-19:0/a-21:0) (SMP60739); Cardiolipin Biosynthesis CL(i-13:0/i-24:0/i-19:0/a-25:0) (SMP60745); Cardiolipin Biosynthesis CL(i-13:0/i-24:0/i-19:0/i-12:0) (SMP60746); Cardiolipin Biosynthesis CL(i-13:0/i-24:0/i-19:0/i-13:0) (SMP60747); Cardiolipin Biosynthesis CL(i-13:0/i-24:0/i-19:0/i-14:0) (SMP60748); Cardiolipin Biosynthesis CL(i-13:0/i-24:0/i-19:0/i-15:0) (SMP60749); Cardiolipin Biosynthesis CL(i-13:0/i-24:0/i-19:0/i-16:0) (SMP60750); Cardiolipin Biosynthesis CL(i-13:0/i-24:0/i-19:0/i-17:0) (SMP60751); Cardiolipin Biosynthesis CL(i-13:0/i-24:0/i-19:0/i-18:0) (SMP60752); Cardiolipin Biosynthesis CL(i-13:0/i-24:0/i-19:0/i-19:0) (SMP60753); Cardiolipin Biosynthesis CL(i-13:0/i-24:0/i-19:0/i-20:0) (SMP60754); Cardiolipin Biosynthesis CL(i-13:0/i-24:0/i-19:0/i-21:0) (SMP60755); Cardiolipin Biosynthesis CL(i-13:0/i-24:0/i-19:0/i-22:0) (SMP60756); Cardiolipin Biosynthesis CL(i-13:0/i-24:0/i-19:0/i-24:0) (SMP60757); Cardiolipin Biosynthesis CL(i-13:0/i-24:0/i-20:0/18:2(9Z,11Z)) (SMP60758); Cardiolipin Biosynthesis CL(i-13:0/i-24:0/i-20:0/a-13:0) (SMP60759); Cardiolipin Biosynthesis CL(i-13:0/i-24:0/i-20:0/a-15:0) (SMP60760); Cardiolipin Biosynthesis CL(i-13:0/i-24:0/i-20:0/a-17:0) (SMP60761); Cardiolipin Biosynthesis CL(i-13:0/i-24:0/i-20:0/a-21:0) (SMP60762); Cardiolipin Biosynthesis CL(i-13:0/i-24:0/i-20:0/a-25:0) (SMP60763); Cardiolipin Biosynthesis CL(i-13:0/i-24:0/i-20:0/i-12:0) (SMP60764); Cardiolipin Biosynthesis CL(i-13:0/i-24:0/i-20:0/i-13:0) (SMP60765); Cardiolipin Biosynthesis CL(i-13:0/i-24:0/i-20:0/i-14:0) (SMP60766); Cardiolipin Biosynthesis CL(i-13:0/i-24:0/i-20:0/i-15:0) (SMP60767); Cardiolipin Biosynthesis CL(i-13:0/i-24:0/i-20:0/i-16:0) (SMP60768); Cardiolipin Biosynthesis CL(i-13:0/i-24:0/i-20:0/i-17:0) (SMP60769); Cardiolipin Biosynthesis CL(i-13:0/i-24:0/i-20:0/i-18:0) (SMP60770); Cardiolipin Biosynthesis CL(i-13:0/i-24:0/i-20:0/i-19:0) (SMP60771); Cardiolipin Biosynthesis CL(i-13:0/i-24:0/i-20:0/i-20:0) (SMP60772); Cardiolipin Biosynthesis CL(i-13:0/i-24:0/i-20:0/i-21:0) (SMP60773); Cardiolipin Biosynthesis CL(i-13:0/i-24:0/i-20:0/i-22:0) (SMP60774); Cardiolipin Biosynthesis CL(i-13:0/i-24:0/i-20:0/i-24:0) (SMP60775); Cardiolipin Biosynthesis CL(i-13:0/i-24:0/i-21:0/18:2(9Z,11Z)) (SMP60776); Cardiolipin Biosynthesis CL(i-13:0/i-24:0/i-21:0/a-13:0) (SMP60777); Cardiolipin Biosynthesis CL(i-13:0/i-24:0/i-21:0/a-15:0) (SMP60778); Cardiolipin Biosynthesis CL(i-13:0/i-24:0/i-21:0/a-17:0) (SMP60779); Cardiolipin Biosynthesis CL(i-13:0/i-24:0/i-21:0/a-21:0) (SMP60780); Cardiolipin Biosynthesis CL(i-13:0/i-24:0/i-21:0/a-25:0) (SMP60781); Cardiolipin Biosynthesis CL(i-13:0/i-24:0/i-21:0/i-12:0) (SMP60782); Cardiolipin Biosynthesis CL(i-13:0/i-24:0/i-21:0/i-13:0) (SMP60783); Cardiolipin Biosynthesis CL(i-13:0/i-24:0/i-21:0/i-14:0) (SMP60784); Cardiolipin Biosynthesis CL(i-13:0/i-24:0/i-21:0/i-15:0) (SMP60785); Cardiolipin Biosynthesis CL(i-13:0/i-24:0/i-21:0/i-16:0) (SMP60786); Cardiolipin Biosynthesis CL(i-13:0/i-24:0/i-21:0/i-17:0) (SMP60787); Cardiolipin Biosynthesis CL(i-13:0/i-24:0/i-21:0/i-18:0) (SMP60788); Cardiolipin Biosynthesis CL(i-13:0/i-24:0/i-21:0/i-19:0) (SMP60789); Cardiolipin Biosynthesis CL(i-13:0/i-24:0/i-21:0/i-20:0) (SMP60790); Cardiolipin Biosynthesis CL(i-13:0/i-24:0/i-21:0/i-21:0) (SMP60791); Cardiolipin Biosynthesis CL(i-13:0/i-24:0/i-21:0/i-22:0) (SMP60792); Cardiolipin Biosynthesis CL(i-13:0/i-24:0/i-21:0/i-24:0) (SMP60793); Cardiolipin Biosynthesis CL(i-13:0/i-24:0/i-22:0/18:2(9Z,11Z)) (SMP60794); Cardiolipin Biosynthesis CL(i-13:0/i-24:0/i-22:0/a-13:0) (SMP60795); Cardiolipin Biosynthesis CL(i-13:0/i-24:0/i-22:0/a-15:0) (SMP60796); Cardiolipin Biosynthesis CL(i-13:0/i-24:0/i-22:0/a-17:0) (SMP60797); Cardiolipin Biosynthesis CL(i-13:0/i-24:0/i-22:0/a-21:0) (SMP60798); Cardiolipin Biosynthesis CL(i-13:0/i-24:0/i-22:0/a-25:0) (SMP60799); Cardiolipin Biosynthesis CL(i-13:0/i-24:0/i-22:0/i-12:0) (SMP60800); Cardiolipin Biosynthesis CL(i-13:0/i-24:0/i-22:0/i-13:0) (SMP60801); Cardiolipin Biosynthesis CL(i-13:0/i-24:0/i-22:0/i-14:0) (SMP60802); Cardiolipin Biosynthesis CL(i-13:0/i-24:0/i-22:0/i-15:0) (SMP60803); Cardiolipin Biosynthesis CL(i-13:0/i-24:0/i-22:0/i-16:0) (SMP60804); Cardiolipin Biosynthesis CL(i-13:0/i-24:0/i-22:0/i-17:0) (SMP60805); Cardiolipin Biosynthesis CL(i-13:0/i-24:0/i-22:0/i-18:0) (SMP60806); Cardiolipin Biosynthesis CL(i-13:0/i-24:0/i-22:0/i-19:0) (SMP60807); Cardiolipin Biosynthesis CL(i-13:0/i-24:0/i-22:0/i-20:0) (SMP60808)